Path2Models BMID000000140767: Phosphonate and phosphinate metabolism
Organism: Methylobacterium radiotolerans (strain ATCC 27329 / DSM 1819 / JCM 2831)
6 reactions and 10 genes.
The model assigns no subsystems; reactions are grouped by the KEGG pathway of their KEGG reaction, so a group may be only a fragment of its pathway. Arrows are two-way because the pipeline did not curate directions.

- H2O + hydrogen phosphonatoacetate(2-) <-> H(+) + acetate + phosphate in the intracellular. Phosphonoacetate phosphonohydrolase (EC 3.11.1.2), encoded by MRAD2831_RS37495. KEGG R00318.
- H(+) + CoA + N-acetyl demethylphosphinothricin <-> acetyl-CoA(4-) + demethyl-phosphinothricin in the intracellular. acetyl-CoA:demethylphosphinothricin N-acetyltransferase (EC 2.3.1.-), encoded by MRAD2831_RS53785 or MRAD2831_RS59100. KEGG R08871.
- H(+) + methylphosphonate + ATP <-> alpha-D-ribose 1-methylphosphonate 5-triphosphate + adenine in the intracellular. RXN0-6732.c (EC 2.7.8.37), encoded by phnL or MRAD2831_RS51100 or phnH or phnG. KEGG R10185.
- 2 H(+) + diphosphate(3-) + alpha-D-ribose 1-methylphosphonate 5-phosphate <-> alpha-D-ribose 1-methylphosphonate 5-triphosphate + H2O in the intracellular. RXN0-6733.c (EC 3.6.1.63), encoded by MRAD2831_RS51075. KEGG R10186.
- alpha-D-ribose 1-methylphosphonate 5-phosphate <-> kegg_C20440 + methane in the intracellular. alpha-D-Ribose 1-methylphosphonate 5-phosphate <=> alpha-D-Ribose-1,2-cyclic-phosphate-5-phosphate + Methane (EC 4.7.1.1), encoded by MRAD2831_RS51095. KEGG R10204.
- kegg_C20440 + H2O <-> alpha-D-ribose 1,5-bisphosphate in the intracellular. alpha-D-Ribose-1,2-cyclic-phosphate-5-phosphate + H2O <=> D-Ribose 1,5-bisphosphate (EC 3.1.4.55), encoded by MRAD2831_RS39460. KEGG R10205.

Genes: MRAD2831_RS37495, MRAD2831_RS53785, MRAD2831_RS59100, phnL, MRAD2831_RS51100, phnH, phnG, MRAD2831_RS51075, MRAD2831_RS51095, MRAD2831_RS39460